One subsystem of AGORA2 Helicobacter pylori HP250BFiV, a genome-scale metabolic model of Helicobacter pylori HP250BFiV, version 2.01: 11 reactions and 10 genes.
Reactions are grouped by the subsystem they have in other AGORA2 strains.

reaction | equation | compartment | EC | gene rule | PMID
acyl-carrier protein synthase | apoprotein + CoA => acyl carrier protein + H+ + adenosine 3,5-bismonophosphate(4-) | cytoplasm | 2.7.8.7 | HMPREF1446_RS05915 | -
3-methyl-2-oxobutanoate hydroxymethyltransferase | 3-methyl-2-oxobutanoate + H2O + 5,10-Methylenetetrahydrofolate => 2-Dehydropantoate + 5,6,7,8-Tetrahydrofolate | cytoplasm | 2.1.2.11 | 1159074.3.892.peg | -
2 dehydropantoate 2 reductase | 2-Dehydropantoate + H+ + NADPH <=> NADP+ + (R)-Pantoate | cytoplasm | 1.1.1.169 | WP_001949948.1 or HMPREF1446_RS04565 | -
pantothenate synthase | beta-alanine + ATP + (R)-Pantoate => AMP + H+ + (R)-Pantothenate + Diphosphate | cytoplasm | 6.3.2.1 | 1159074.3.598.peg | -
Pantothenate Kinase | ATP + (R)-Pantothenate => D-4-Phosphopantothenate + ADP + H+ | cytoplasm | 2.7.1.33 | 1159074.3.1240_9.peg | -
Phosphopantothenate-Cysteine Ligase | D-4-Phosphopantothenate + ATP + L-cysteine => N-((R)-4-Phosphopantothenoyl)-L-cysteine + AMP + H+ + Diphosphate | cytoplasm | 6.3.2.-, 6.3.2.5 | HMPREF1446_RS06085 | -
Phosphopantothenoylcysteine Decarboxylase | N-((R)-4-Phosphopantothenoyl)-L-cysteine + H+ => CO2 + Pantetheine 4-phosphate | cytoplasm | 4.1.1.36 | 1159074.3.1220.peg | -
Phosphopantetheine Adenylyltransferase (Ec 2.7.7.3) | ATP + H+ + Pantetheine 4-phosphate => Dephospho-CoA + Diphosphate | cytoplasm | - | 1159074.3.353_15.peg | -
Dephospho Coenzyme A Kinase | ATP + Dephospho-CoA => ADP + CoA + H+ | cytoplasm | 2.7.1.24 | 1159074.3.1209_12.peg | -
ATP:Pantothenate 4-Phosphotransferase | ATP + pantetheine <=> ADP + H+ + Pantetheine 4-phosphate | cytoplasm | 2.7.1.33 | 1159074.3.1240_9.peg | -
(R)-4-Phosphopantothenate:L-Cysteine Ligase Ec:6.3.2.5 | D-4-Phosphopantothenate + CTP + L-cysteine => N-((R)-4-Phosphopantothenoyl)-L-cysteine + CMP + H+ + Diphosphate | cytoplasm | 6.3.2.5 | 1159074.3.1220.peg | -

Subsystem: CoA synthesis